One subsystem of output (mishakula-group/BioEMMA_article), a genome-scale metabolic model of an organism or community that the file does not name: 11 reactions and 14 genes.

reaction | equation | compartment | EC | gene rule | PMID
hydrogen-carbonate:L-glutamine amido-ligase (ADP-forming, carbamate-phosphorylating) | H2O + 2 ATP + L-Glutamine + H2CO3 -> Phosphate + 2 H+ + 2 ADP + L-Glutamate + Carbamoylphosphate | cytosol | 6.3.5.5 | BJKHBEAE_01526 and BJKHBEAE_01527 | -
Acetyl-CoA:L-glutamate N-acetyltransferase | L-Glutamate + Acetyl-CoA -> H+ + CoA + N-Acetyl-L-glutamate | cytosol | 2.3.1.1 | BJKHBEAE_00868 or BJKHBEAE_03255 | -
ATP:N-acetyl-L-glutamate 5-phosphotransferase | ATP + N-Acetyl-L-glutamate <-> ADP + n-acetylglutamyl-phosphate | cytosol | 2.7.2.8 | BJKHBEAE_03254 | -
N-acetyl-L-glutamate-5-semialdehyde:NADP+ 5-oxidoreductase (phosphrylating) | Phosphate + NADP + 2-Acetamido-5-oxopentanoate <-> H+ + NADPH + n-acetylglutamyl-phosphate | cytosol | 1.2.1.38 | BJKHBEAE_03253 | -
N2-Acetyl-L-ornithine:2-oxoglutarate aminotransferase | 2-Oxoglutarate + N-Acetylornithine <-> L-Glutamate + 2-Acetamido-5-oxopentanoate | cytosol | 2.6.1.11 | BJKHBEAE_00240 or BJKHBEAE_00716 or BJKHBEAE_01881 or BJKHBEAE_02747 | -
Carbamoyl-phosphate:L-ornithine carbamoyltransferase | Carbamoylphosphate + Ornithine -> Phosphate + H+ + Citrulline | cytosol | 2.1.3.3 | BJKHBEAE_02785 or BJKHBEAE_04276 | -
L-Citrulline:L-aspartate ligase (AMP-forming) | ATP + L-Aspartate + Citrulline -> PPi + 2 H+ + AMP + L-Argininosuccinate | cytosol | 6.3.4.5 | BJKHBEAE_01975 | -
2-(Nomega-L-arginino)succinate arginine-lyase (fumarate-forming) | L-Argininosuccinate <-> Fumarate + L-Arginine | cytosol | 4.3.2.1 | BJKHBEAE_03255 | -
N-acetyl-L-citrulline amidohydrolase | H2O + N-Acetyl-L-citrulline <-> Acetate + Citrulline | cytosol | 3.5.1.16 | BJKHBEAE_03252 | -
N2-Acetyl-L-ornithine amidohydrolase | H2O + N-Acetylornithine <-> Acetate + Ornithine | cytosol | 3.5.1.16 | BJKHBEAE_03252 | -
rxn07456 | NH3 + 2 ATP + H2CO3 -> Phosphate + 2 H+ + 2 ADP + Carbamoylphosphate | cytosol | 6.3.5.5 | BJKHBEAE_01526 and BJKHBEAE_01527 | -

Genes: BJKHBEAE_00868, BJKHBEAE_03255, BJKHBEAE_01526, BJKHBEAE_01527, BJKHBEAE_03252, BJKHBEAE_02785, BJKHBEAE_04276, BJKHBEAE_01975, BJKHBEAE_00240, BJKHBEAE_00716, BJKHBEAE_01881, BJKHBEAE_02747, BJKHBEAE_03254, BJKHBEAE_03253

Subsystem: L-arginine biosynthesis I (via L-ornithine)